De Novo Triacylglycerol Biosynthesis TG(14:0/22:0/18:3(6Z,9Z,12Z)) (SMP0016345, PW017220)

Organism: Homo sapiens
Category: Metabolite Pathway / Metabolic

Reactions
1. NADH + Dihydroxyacetone phosphate + Hydrogen Ion => NAD + Glycerol 3-phosphate; enzyme: Glycerol-3-phosphate dehydrogenase [NAD(+)], cytoplasmic (GPD1)
2. Tetradecanoyl-CoA + Glycerol 3-phosphate => Coenzyme A + LPA(14:0/0:0); enzyme: Glycerol-3-phosphate acyltransferase 1, mitochondrial (GPAM)
3. LPA(14:0/0:0) + Docosanoyl-CoA => Coenzyme A + PA(14:0/22:0); enzyme: 1-acyl-sn-glycerol-3-phosphate acyltransferase alpha (AGPAT1)
4. Water + PA(14:0/22:0) => DG(14:0/22:0/0:0) + Phosphate; enzyme: Phosphatidate phosphatase LPIN1 (LPIN1)
5. DG(14:0/22:0/0:0) + gamma-Linolenoyl-CoA => Coenzyme A + TG(14:0/22:0/18:3(6Z,9Z,12Z)); enzyme: Diacylglycerol O-acyltransferase 1 (DGAT1)

Linked pathways
Glycolysis via Dihydroxyacetone phosphate

Proteins
Glycerol-3-phosphate acyltransferase 1, mitochondrial (GPAM, Q9HCL2); Glycerol-3-phosphate dehydrogenase [NAD(+)], cytoplasmic (GPD1, P21695); 1-acyl-sn-glycerol-3-phosphate acyltransferase alpha (AGPAT1, Q99943); Diacylglycerol O-acyltransferase 1 (DGAT1, O75907); Phosphatidate phosphatase LPIN1 (LPIN1, Q14693)

Metabolites
Coenzyme A; DG(14:0/22:0/0:0); Dihydroxyacetone phosphate; Docosanoyl-CoA; Glycerol 3-phosphate; Hydrogen Ion; LPA(14:0/0:0); NAD; NADH; PA(14:0/22:0); Phosphate; TG(14:0/22:0/18:3(6Z,9Z,12Z)); Tetradecanoyl-CoA; Water; gamma-Linolenoyl-CoA

Summary
A triglyceride (TG, triacylglycerol, TAG, or triacylglyceride) is an ester derived from glycerol and three fatty acids. Triglycerides are the main constituents of body fat in humans and other animals, as well as vegetable fat. They are also present in the blood to enable the bidirectional transference of adipose fat and blood glucose from the liver, and are a major component of human skin oils. (Wikipedia) De novo biosynthesis of triglycerides is also known as the phosphatidic acid pathway, and it is mainly associated with the liver and adipose tissue. All membrane-localized enzymes are coloured dark green in the image. First, dihydroxyacetone phosphate (or glycerone phosphate) from glycolysis is used by the cytosolic enzyme glycerol-3-phosphate dehydrogenase [NAD(+)] to synthesize sn-glycerol 3-phosphate. Second, the mitochondrial outer membrane enzyme glycerol-3-phosphate acyltransferase esterifies an acyl-group to the sn-1 position of sn-glycerol 3-phosphate to form 1-acyl-sn-glycerol 3-phosphate (lysophosphatidic acid or LPA). The next three steps are localized to the endoplasmic reticulum membrane. The enzyme 1-acyl-sn-glycerol-3-phosphate acyltransferase converts LPA into phosphatidic acid (1,2-diacyl-sn-glycerol 3-phosphate) by esterifying an acyl-group to the sn-2 position of the glycerol backbone. Next, magnesium-dependent phosphatidate phosphatase catalyzes the conversion of phosphatidic acid into diacylglycerol. Last, the enzyme diacylglycerol O-acyltransferase synthesizes triacylglycerol from diacylglycerol and a fatty acyl-CoA.

References
PMID 18238778, PMID 21873652, PMID 16214399, PMID 8944226, PMID 24549054, PMID 7772607, PMID 14702039, PMID 17974005